One subsystem of S67_minglc_871_04-11-2021 (andreas-wagner-uzh/community-assembly-2022), a genome-scale metabolic model of an organism or community that the file does not name: 6 reactions.
The model file names no subsystems; reactions are grouped by the subsystem or pathway that their identifiers have in BiGG, VMH, KEGG or MetaCyc, so a group may be only a fragment of its pathway.

- NADH + CO2 + NH3 + H+ + 5-10-Methylenetetrahydrofolate => NAD + Glycine + Tetrahydrofolate in the cytosol. glycine synthase, no gene assigned.
- tartr-L <=> meso-Tartrate in the cytosol. (R,R)-Tartrate epimerase, no gene assigned.
- Malyl-CoA <=> Acetyl-CoA + glx in the cytosol. (3S)-3-Carboxy-3-hydroxypropanoyl-CoA glyoxylate-lyase, no gene assigned.
- H2O + O2 + glx => H2O2 + oxa in the cytosol. Glyoxylate:oxygen oxidoreductase, no gene assigned.
- Succinyl-CoA + oxa <=> Succinate + oxalcoa in the cytosol. Succinyl-CoA:oxalate CoA-transferase, no gene assigned.
- oxalcoa => CO2 + forcoa in the cytosol. Oxalyl-CoA carboxy-lyase, no gene assigned.

Subsystem: Glyoxylate and dicarboxylate metabolism